One subsystem of UTI89 (PaulineGHG/aucomana), a genome-scale metabolic model of an organism or community that the file does not name: 8 reactions and 7 genes.

1. enterobactin synthetase component F
   ATP + 2,3-dihydroxybenzoate + H+ -> (2,3-dihydroxybenzoyl)adenylate + diphosphate  (cytosol)
   Genes: (UTI89_C0588) or (UTI89_C0583) or (UTI89_C0596) or (UTI89_C0597)

2. enterobactin synthetase component F
   (2,3-dihydroxybenzoyl)adenylate + a holo-[EntB aryl-carrier protein] -> AMP + H+ + a 2,3-dihydroxybenzoyl-[EntB aryl-carrier protein]  (cytosol)
   Genes: (UTI89_C0588) or (UTI89_C0596) or (UTI89_C0583) or (UTI89_C0597)

3. enterobactin synthetase component F
   a 2,3-dihydroxybenzoyl-[EntB aryl-carrier protein] + a seryl-[EntF L-seryl-carrier protein] -> a holo-[EntB aryl-carrier protein] + an N-(2,3-dihydroxybenzoyl)-seryl-[EntF L-seryl-carrier protein] + H+  (cytosol)
   Genes: (UTI89_C0588) or (UTI89_C0583) or (UTI89_C0596) or (UTI89_C0597)

4. enterobactin synthetase component F
   3 an N-(2,3-dihydroxybenzoyl)-seryl-[EntF L-seryl-carrier protein] -> enterobactin + 3 a holo-[EntF L-seryl-carrier protein]  (cytosol)
   Genes: (UTI89_C0588) or (UTI89_C0596) or (UTI89_C0583) or (UTI89_C0597)

5. enterobactin synthetase component F
   a holo-[EntF L-seryl-carrier protein] + (L-seryl)adenylate -> a seryl-[EntF L-seryl-carrier protein] + AMP + H+  (cytosol)
   Genes: (UTI89_C0588) or (UTI89_C0596) or (UTI89_C0583) or (UTI89_C0597)

6. 4'-phosphopantetheinyl transferase EntD
   an apo-[EntB aryl-carrier protein] + CoA -> a holo-[EntB aryl-carrier protein] + adenosine 3',5'-bisphosphate + H+  (cytosol)
   Genes: (UTI89_C0583) or (UTI89_C2884) or (UTI89_C3991) or (UTI89_C4265)

7. enterobactin synthetase component F
   L-serine + ATP + H+ -> (L-seryl)adenylate + diphosphate  (cytosol)
   Genes: (UTI89_C0588) or (UTI89_C0596) or (UTI89_C0583) or (UTI89_C0597)

8. 4'-phosphopantetheinyl transferase EntD
   an apo-[EntF L-seryl-carrier protein] + CoA -> adenosine 3',5'-bisphosphate + H+ + a holo-[EntF L-seryl-carrier protein]  (cytosol)
   Genes: (UTI89_C2884) or (UTI89_C0583) or (UTI89_C3991) or (UTI89_C4265)

Genes: UTI89_C0588, UTI89_C0583, UTI89_C0596, UTI89_C0597, UTI89_C2884, UTI89_C3991, UTI89_C4265

Subsystem: enterobactin biosynthesis